AGORA2 Escherichia coli H489: Nucleotide sugar metabolism
Organism: Escherichia coli H489
5 reactions and 14 genes.

reaction | equation | compartment | EC | gene rule | PMID
AGPGT: GTP:alpha-D-glucose-1-phosphate guanylyltransferase | D-Glucose 1-phosphate + GTP + proton => GDP-glucose + Diphosphate | cytosol | - | WP_000011603.1 or ERGG_RS19325 | -
G1PAT: ADP:glucose-1-phosphate adenylyltransferase | ADP + D-Glucose 1-phosphate + proton <=> ADP alpha-D-glucoside(2-) + hydrogenphosphate | cytosol | - | WP_001090386.1 | -
G1PTT: Glucose-1-Phosphate Thymidylyltransferase | dTTP + D-Glucose 1-phosphate + proton => dTDP-glucose(2-) + Diphosphate | cytosol | 2.7.7.24 | WP_000676055.1 or ERGG_RS01315 or ERGG_RS22015 or ERGG_RS09710 or WP_000166786.1 | -
TDPGDH: DTDPglucose 4, 6-Dehydratase | dTDP-glucose(2-) => dTDP-4-dehydro-6-deoxy-alpha-D-glucose(2-) + Water | cytosol | 4.2.1.46 | ERGG_RS09720 or WP_001226602.1 or ERGG_RS01320 or WP_000699467.1 | -
R5PPT: ATP:D-ribose-5-phosphate 1-phosphotransferase | ATP + alpha-D-Ribose 5-phosphate <=> ADP + proton + D-Ribose 1,5-bisphosphate | cytosol | - | ERGG_RS17875 or WP_000068089.1 | -